One subsystem of Model Exported from COBRA Toolbox (emilpaulitz/PCM), a genome-scale metabolic model of an organism or community that the file does not name: 6 reactions and 5 genes.

1. dimethylallyltranstransferase_d0, EC 2.5.1.1
   [PR0101] Isopentenyl_diphosphate + Dimethylallyl_diphosphate → Diphosphate, Pyrophosphate + Geranyl_diphosphate  (chloroplast)
   KEGG R01658

2. (2E,6E)-farnesyl diphosphate synthase, EC 2.5.1.10
   [PR0101] Isopentenyl_diphosphate + Geranyl_diphosphate → Diphosphate, Pyrophosphate + [PR010301] trans_trans-Farnesyl_diphosphate  (chloroplast)
   Genes: ATBay_0_3G23630
   KEGG R02003

3. (2E,6E)-farnesyl diphosphate synthase, EC 2.5.1.10
   [PR0101] Isopentenyl_diphosphate + Geranyl_diphosphate → Diphosphate, Pyrophosphate + [PR010301] trans_trans-Farnesyl_diphosphate  (chloroplast)
   Genes: ATBay_0_3G23660
   KEGG R02003

4. (2E,6E)-farnesyl diphosphate synthase, EC 2.5.1.10
   [PR0101] Isopentenyl_diphosphate + Geranyl_diphosphate → Diphosphate, Pyrophosphate + [PR010301] trans_trans-Farnesyl_diphosphate  (chloroplast)
   Genes: ATBay_0_3G23680
   KEGG R02003

5. (2E,6E)-farnesyl diphosphate synthase, EC 2.5.1.10
   [PR0101] Isopentenyl_diphosphate + Geranyl_diphosphate → Diphosphate, Pyrophosphate + [PR010301] trans_trans-Farnesyl_diphosphate  (chloroplast)
   Genes: ATBay_0_3G38370
   KEGG R02003

6. (2E,6E)-farnesyl diphosphate synthase, EC 2.5.1.10
   [PR0101] Isopentenyl_diphosphate + Geranyl_diphosphate → Diphosphate, Pyrophosphate + [PR010301] trans_trans-Farnesyl_diphosphate  (chloroplast)
   Genes: ATBay_0_4G45440
   KEGG R02003

Subsystem: MetaCyc:trans, trans-farnesyl diphosphate biosynthesis